Reactions with no subsystem in Desulfovibrio piger ATCC 29098
Subsystem of Desulfovibrio piger ATCC 29098 (cgj-tang/MAMBO_MCMC_run), a genome-scale metabolic model of Desulfovibrio piger ATCC 29098. It holds 17 reactions and 15 genes.

- 2-Carboxy-2,5-dihydro-5-oxofuran-2-acetate + H+ -> 5-Oxo-4,5-dihydrofuran-2-acetate + CO2 in the cytosol. 4-carboxymuconolactone decarboxylase (EC 4.1.1.44), encoded by 0000000.0.peg.8 [g126].
- Pyridoxamine <-> in the extracellular. exchange reaction for Pyridoxamine, encoded by 411464.8.peg.2102 [g189].
- Pyridoxal <-> in the extracellular. exchange reaction for Pyridoxal, encoded by 411464.8.peg.2102 [g189].
- Pyridoxine <-> in the extracellular. exchange reaction for Pyridoxine, encoded by 411464.8.peg.2102 [g189].
- CO2 + Reduced ferredoxin + Succinyl-CoA <-> 2-Oxoglutarate + CoA + Oxidized ferredoxin + H+ in the cytosol. 2-oxoglutarate synthase (rev) (EC 1.2.7.3), encoded by 411464.8.peg.1554 [g363] and 411464.8.peg.1555 [g364] and 411464.8.peg.1556 [g365] and 411464.8.peg.1557 [g366].
- NADP+ + Protein dithiol <-> H+ + NADPH + Protein disulfide in the cytosol. NADPH protein-disulfide oxidoreductase, encoded by 0000000.0.peg.442 [g426].
- 5-Hydroxyisourate + H2O <-> (R)-Allantoin + CO2 in the cytosol. RE3351C, no gene assigned.
- Glycerol 3-phosphate + Stearoyl-CoA (n-C18:0CoA) -> 1-octadecanoyl-sn-glycerol 3-phosphate + CoA in the cytosol. Stearoyl-glycerol-3-phosphate O-acyltransferase, encoded by 0000000.0.peg.2108 [g213] and 0000000.0.peg.296 [g214].
- ATP + 2 H+ + propionate -> Propinol adenylate + Diphosphate in the cytosol. Propanoate:CoA ligase (AMP-forming) irreversible, encoded by 0000000.0.peg.1127 [g19].
- Propinol adenylate + CoA <-> AMP + 2 H+ + Propanoyl-CoA in the cytosol. Propinol adenylate:CoA ligase (AMP-forming) Propanoate metabolism EC:6.2.1.17 EC:6.2.1.1, encoded by 0000000.0.peg.1127 [g19].
- ATP + D-glycerate -> 3-Phospho-D-glycerate + ADP + H+ in the cytosol. ATP:(R)-glycerate 3-phosphotransferase Glycine, serine and threonine metabolism EC:2.7.1.31, encoded by 0000000.0.peg.779 [g629].
- Isocitrate + NADP+ <-> oxalatosuccinate(3-) + H+ + NADPH in the cytosol. Isocitrate:NADP+ oxidoreductase (decarboxylating) Citrate cycle (TCA cycle) EC:1.1.1.42, encoded by 0000000.0.peg.2104 [g627].
- oxalatosuccinate(3-) + H+ -> 2-Oxoglutarate + CO2 in the cytosol. Oxalosuccinate:NADP+ oxidoreductase (decarboxylating) Citrate cycle (TCA cycle) EC:1.1.1.42, encoded by 0000000.0.peg.2104 [g627].
- Formamidopyrimidine nucleoside triphosphate + H2O -> 2,5-Diaminopyrimidine nucleoside triphosphate + Formate + H+ in the cytosol. Formamidopyrimidine nucleoside triphosphate 7,8-8,9-dihydrolase Folate biosynthesis EC:3.5.4.16, encoded by 0000000.0.peg.1218 [g255].
- 0.0078094 acyl carrier protein + 0.092476 Peptidoglycan polymer (n subunits) + 0.50006 L-alanine + 0.0078094 S-Adenosyl-L-methionine + 0.28827 L-argininium(1+) + 0.23468 L-asparagine + 0.23468 L-aspartate(1-) + 40.1701 ATP + 0.0078094 calcium(2+) + 0.0078094 Chloride + 0.0078094 CoA + 0.0078094 Co2+ + 0.12988 CTP + 0.0078094 Cu2+ + 0.08898 L-cysteine + 0.011747 dATP + 0.011747 dCTP + 0.011747 dGTP + DNA replication + 0.011747 dTTP + 0.0078094 FAD + 0.0078094 Fe2+ + 0.0078094 Fe3+ + 0.25601 L-glutamine + 0.25601 L-glutamate(1-) + 0.5958 Glycine + 0.2091 GTP + 34.7965 H2O + 0.092623 L-histidine + 0.28255 L-isoleucine + 0.0078094 potassium + 0.43866 L-leucine + 0.33355 L-lysinium(1+) + 0.14934 L-methionine + 0.0078094 magnesium + 0.0078094 Mn2+ + 0.0078094 NAD+ + 0.0078094 NADP+ + 0.18056 L-phenylalanine + 0.21543 L-proline + Protein biosynthesis + 0.0078094 Pyridoxal 5'-phosphate + 0.0078094 Riboflavin + RNA transcription + 0.2097 L-serine + 0.0078094 sulfate + 0.24665 L-threonine + 0.055157 L-tryptophan + 0.13425 L-tyrosine + 0.092476 Undecaprenyl diphosphate + 0.14027 UTP + 0.4116 L-valine + 0.0078094 Zinc -> 0.092476 Peptidoglycan polymer (n-1 subunits) + 40 ADP + 0.0078094 apoprotein + Produced biomass + 40 H+ + 39.9922 phosphate + 0.6024 Diphosphate in the cytosol. biomass0, no gene assigned.
- O-Acetyl-L-homoserine + Reduced thioredoxin + thiosulfate(2-) <-> acetate + H+ + L-homocysteine + Sulfite + Oxidized thioredoxin in the cytosol. O-Acetyl-L-homoserine acetate-lyase (EC 2.5.1.49), encoded by 411464.8.peg.621 [g49].
- H2O + Peptide-L-methionine + Oxidized thioredoxin <-> Peptide-L-methionine (R)-S-oxide + Reduced thioredoxin in the cytosol. Peptide-methionine thioredoxin-disulfide S-oxidoreductase, encoded by 0000000.0.peg.1167 [g329].

Genes: 411464.8.peg.621, 0000000.0.peg.8, 411464.8.peg.2102, 411464.8.peg.1554, 411464.8.peg.1555, 411464.8.peg.1556, 411464.8.peg.1557, 0000000.0.peg.442, 0000000.0.peg.2108, 0000000.0.peg.296, 0000000.0.peg.1167, 0000000.0.peg.2104, 0000000.0.peg.1127, 0000000.0.peg.779, 0000000.0.peg.1218